Pathway: Cysteine and methionine metabolism - Salinibacter ruber M8
KEGG pathway srm00270
Organism: Salinibacter ruber M8 (Prokaryotes > Bacteria > Rhodothermota > Salinibacter)
Derived from the reference map by orthology, which does not show that the pathway is active here.
Class: Metabolism > Amino acid metabolism

[Cysteine biosynthesis, homocysteine + serine => cysteine (module M00338, complete in this genome)]
1. L-Serine + L-Homocysteine => L-Cystathionine. L-Serine + L-Homocysteine <=> L-Cystathionine + H2O (R01290, EC 4.2.1.22). Catalysed by cystathionine beta-synthase: cysK (SRM_01301), cysB (SRM_03001).
2. L-Cystathionine <=> L-Cysteine. L-Cystathionine + H2O <=> L-Cysteine + Ammonia + 2-Oxobutanoate (R01001, EC 4.4.1.1). Catalysed by cystathionine gamma-lyase: sufS (SRM_02583); cystathionine gamma-lyase / homocysteine desulfhydrase: metB (SRM_01563).

[Methionine biosynthesis, aspartate => homoserine => methionine (module M00017, partly present)]
1. L-Aspartate => 4-Phospho-L-aspartate. ATP + L-Aspartate <=> ADP + 4-Phospho-L-aspartate (R00480, EC 2.7.2.4). Catalysed by aspartate kinase: lysC (SRM_00561), dapG (SRM_01959); bifunctional aspartokinase / homoserine dehydrogenase 1: metL (SRM_00867); bifunctional diaminopimelate decarboxylase / aspartate kinase: dapG (SRM_00378).
2. 4-Phospho-L-aspartate => L-Aspartate 4-semialdehyde. L-Aspartate 4-semialdehyde + Orthophosphate + NADP+ <=> 4-Phospho-L-aspartate + NADPH + H+ (R02291, EC 1.2.1.11). Catalysed by aspartate-semialdehyde dehydrogenase: asd (SRM_02046).
3. L-Aspartate 4-semialdehyde <=> L-Homoserine. L-Homoserine + NAD+ <=> L-Aspartate 4-semialdehyde + NADH + H+ (R01773, EC 1.1.1.3). Catalysed by homoserine dehydrogenase: thrA (SRM_00562); bifunctional aspartokinase / homoserine dehydrogenase 1: metL. Alternatively: L-Homoserine + NADP+ <=> L-Aspartate 4-semialdehyde + NADPH + H+ (R01775, EC 1.1.1.3). Catalysed by homoserine dehydrogenase: thrA; bifunctional aspartokinase / homoserine dehydrogenase 1: metL.
4. L-Homoserine <=> O-Succinyl-L-homoserine. Succinyl-CoA + L-Homoserine <=> CoA + O-Succinyl-L-homoserine (R01777, EC 2.3.1.46). Catalysed by homoserine O-acetyltransferase/O-succinyltransferase: metX (SRM_00560).
5. O-Succinyl-L-homoserine => L-Cystathionine. O-Succinyl-L-homoserine + L-Cysteine <=> L-Cystathionine + Succinate (R03260, EC 2.5.1.48). Catalysed by cystathionine gamma-synthase: cysA (SRM_01342).
6. From the product of step 3: L-Homoserine => O-Phospho-L-homoserine. ATP + L-Homoserine <=> ADP + O-Phospho-L-homoserine (R01771, EC 2.7.1.39). Catalysed by homoserine kinase: thrB (SRM_00866).
7. O-Phospho-L-homoserine => L-Cystathionine. Reaction R13363. No gene is listed for this step.
8. L-Cystathionine => L-Homocysteine. Reaction R01286. No gene is listed for this step.
9. L-Homocysteine => L-Methionine. 5-Methyltetrahydropteroyltri-L-glutamate + L-Homocysteine <=> Tetrahydropteroyltri-L-glutamate + L-Methionine (R04405, EC 2.1.1.14). Catalysed by 5-methyltetrahydropteroyltriglutamate--homocysteine methyltransferase: metE (SRM_01458).

[Methionine degradation (module M00035, partly present)]
1. L-Methionine => S-Adenosyl-L-methionine. Orthophosphate + Diphosphate + S-Adenosyl-L-methionine <=> ATP + L-Methionine + H2O (R00177, EC 2.5.1.6). Catalysed by S-adenosylmethionine synthetase: metK (SRM_02966).
2. S-Adenosyl-L-methionine => S-Adenosyl-L-homocysteine. Reaction R04858. No gene is listed for this step.
3. S-Adenosyl-L-homocysteine => L-Homocysteine. S-Adenosyl-L-homocysteine + H2O <=> Adenosine + L-Homocysteine (R00192, EC 3.13.2.1). Catalysed by adenosylhomocysteinase: ahcY (SRM_01319).
4. L-Serine + L-Homocysteine => L-Cystathionine. Reaction R01290 (cysK, cysB), as in step 1 of module M00338.

[Further reactions]
5'-Methylthioadenosine => 5-Methylthio-D-ribose. 5'-Methylthioadenosine + H2O <=> Adenine + 5-Methylthio-D-ribose (R01401, EC 3.2.2.9). Catalysed by adenosylhomocysteine nucleosidase: mtnN (SRM_01754), SRM_02314.
5'-Methylthioadenosine => S-Methyl-5-thio-D-ribose 1-phosphate. 5'-Methylthioadenosine + Orthophosphate <=> Adenine + S-Methyl-5-thio-D-ribose 1-phosphate (R01402, EC 2.4.2.28). Catalysed by 5'-methylthioadenosine phosphorylase: mtnP (SRM_02381); purine-nucleoside/S-methyl-5'-thioadenosine phosphorylase / adenosine deaminase: SRM_02459.
S-Adenosyl-L-homocysteine => S-Ribosyl-L-homocysteine. S-Adenosyl-L-homocysteine + H2O <=> S-Ribosyl-L-homocysteine + Adenine (R00194, EC 3.2.2.9). Catalysed by adenosylhomocysteine nucleosidase: mtnN, SRM_02314.
Methanethiol => L-Methionine. O-Acetyl-L-homoserine + Methanethiol <=> L-Methionine + Acetate (R00651, EC 2.5.1.49). Catalysed by O-acetylhomoserine (thiol)-lyase: met17 (SRM_00559).
L-Homoserine => O-Acetyl-L-homoserine. Acetyl-CoA + L-Homoserine <=> CoA + O-Acetyl-L-homoserine (R01776, EC 2.3.1.31). Catalysed by homoserine O-acetyltransferase/O-succinyltransferase: metX.
O-Acetyl-L-homoserine => L-Homocysteine. O-Acetyl-L-homoserine + Hydrogen sulfide <=> L-Homocysteine + Acetate (R01287, EC 2.5.1.49). Catalysed by O-acetylhomoserine (thiol)-lyase: met17.
O-Acetyl-L-homoserine => L-Homocysteine. O-Acetyl-L-homoserine + Thiosulfate + Thioredoxin + H+ <=> L-Homocysteine + Sulfite + Thioredoxin disulfide + Acetate (R02026). Catalysed by cystathionine gamma-synthase: cysA; O-acetylhomoserine (thiol)-lyase: met17.
O-Acetyl-L-homoserine => L-Cystathionine. O-Acetyl-L-homoserine + L-Cysteine <=> L-Cystathionine + Acetate (R03217, EC 2.5.1.48). Catalysed by cystathionine gamma-synthase: cysA.
O-Succinyl-L-homoserine => 2-Oxobutanoate. O-Succinyl-L-homoserine + H2O <=> 2-Oxobutanoate + Succinate + Ammonia (R00999, EC 2.5.1.48). Catalysed by cystathionine gamma-synthase: cysA.
2-Oxobutanoate <=> (S)-2-Aminobutanoate. (S)-2-Aminobutanoate + 2-Oxoglutarate <=> 2-Oxobutanoate + L-Glutamate (R10991, EC 2.6.1.42). Catalysed by branched-chain amino acid aminotransferase: ilvE (SRM_02543).
O-Succinyl-L-homoserine => L-Homocysteine. O-Succinyl-L-homoserine + Hydrogen sulfide <=> L-Homocysteine + Succinate (R01288, EC 2.5.1.48). Catalysed by cystathionine gamma-synthase: cysA.
L-Cysteine <=> Pyruvate. L-Cysteine + H2O <=> Hydrogen sulfide + Pyruvate + Ammonia (R00782, EC 4.4.1.1). Catalysed by cystathionine gamma-lyase: sufS; cystathionine gamma-lyase / homocysteine desulfhydrase: metB.
3-Sulfino-L-alanine => 3-Sulfinylpyruvate. 3-Sulfino-L-alanine + 2-Oxoglutarate <=> 3-Sulfinylpyruvate + L-Glutamate (R02619, EC 2.6.1.1). Catalysed by aspartate aminotransferase: aspB (SRM_01132).
Mercaptopyruvate => 3-Mercaptolactate. 3-Mercaptolactate + NAD+ <=> Mercaptopyruvate + NADH + H+ (R03104, EC 1.1.1.27). Catalysed by L-lactate dehydrogenase: ldh (SRM_00857).
Mercaptopyruvate => Pyruvate. Mercaptopyruvate + Thioredoxin <=> Hydrogen sulfide + Pyruvate + Thioredoxin disulfide (R03105, EC 2.8.1.2). Catalysed by thiosulfate/3-mercaptopyruvate sulfurtransferase: cysA (SRM_01185).
L-Cysteine <=> Mercaptopyruvate. L-Cysteine + 2-Oxoglutarate <=> Mercaptopyruvate + Glutamate (R00896, EC 2.6.1.1). Catalysed by aspartate aminotransferase: aspB.
L-Cysteate <=> 3-Sulfopyruvate. L-Cysteate + 2-Oxoglutarate <=> 3-Sulfopyruvate + L-Glutamate (R02433, EC 2.6.1.1). Catalysed by aspartate aminotransferase: aspB.
L-Cystine => Thiocysteine. L-Cystine + H2O <=> Pyruvate + Ammonia + Thiocysteine (R02408, EC 4.4.1.1). Catalysed by cystathionine gamma-lyase: sufS; cystathionine gamma-lyase / homocysteine desulfhydrase: metB.
O-Phospho-L-serine <=> 3-Phosphonooxypyruvate. O-Phospho-L-serine + 2-Oxoglutarate <=> 3-Phosphonooxypyruvate + L-Glutamate (R04173, EC 2.6.1.52). Catalysed by phosphoserine aminotransferase: serC (SRM_02433).
O-Acetyl-L-serine => S-Sulfo-L-cysteine. O-Acetyl-L-serine + Thiosulfate <=> S-Sulfo-L-cysteine + Acetate (R03132, EC 2.5.1.144). Catalysed by S-sulfo-L-cysteine synthase (O-acetyl-L-serine-dependent): cysK (SRM_02254).
L-Methionine S-oxide => L-Methionine. L-Methionine + Thioredoxin disulfide + H2O <=> L-Methionine S-oxide + Thioredoxin (R02025, EC 1.8.4.14). Catalysed by L-methionine (R)-S-oxide reductase: SRM_00873.
(2R)-3-Sulfolactate <=> 3-Sulfopyruvate. (2R)-3-Sulfolactate + NAD+ <=> 3-Sulfopyruvate + NADH + H+ (R07136, EC 1.1.1.37). Catalysed by malate dehydrogenase: mdh (SRM_01768).

[Modules complete in this genome]
Cysteine biosynthesis, homocysteine + serine => cysteine (M00338)
